One subsystem of 1305734.0 (lanl/friendlyNets), a genome-scale metabolic model of Polaromonas sp. EUR3 1.2.1: 6 reactions and 11 genes.
The model file names no subsystems; reactions are grouped by the subsystem or pathway that their identifiers have in BiGG, VMH, KEGG or MetaCyc, so a group may be only a fragment of its pathway.

1. Homogentisate:oxygen 1,2-oxidoreductase (decyclizing), EC 1.13.11.5
   Homogentisate + O2 → 4-Maleylacetoacetate + H+  (cytosol)
   Genes: MCZ8254120.1

2. 5-Carboxymethyl-2-hydroxymuconate delta2,delta4-2-oxo,delta3-isomerase, EC 5.3.3.10
   5-Carboxymethyl-2-hydroxymuconate ⇌ 5-Carboxy-2-oxohept-3-enedioate  (cytosol)
   Genes: MCZ8254606.1 or MCZ8256878.1

3. 3-Hydroxyphenylacetate,NADH:oxygen oxidoreductase (3-hydroxylating), EC 1.14.13.3, 1.14.14.9
   3-Hydroxyphenylacetate + NADH + O2 + H+ → Homoprotocatechuate + H2O + NAD  (cytosol)
   Genes: MCZ8255605.1

4. 4-fumarylacetoacetate fumarylhydrolase, EC 3.7.1.2
   Acetoacetate + H+ + Fumarate ⇌ Fumarylacetoacetate + H2O  (cytosol)
   Genes: MCZ8256028.1 or MCZ8257357.1 or MCZ8258452.1 or MCZ8258471.1 or MCZ8257598.1 or MCZ8254121.1

5. rxn02883, EC 4.2.1.-
   2,4-Dihydroxyhept-2-enedioate → 2-Oxohept-3-enedioate + H2O  (cytosol)
   Genes: MCZ8255521.1

6. 4-hydroxyphenylacetate,NADH:oxygen oxidoreductase (3-hydroxylating), EC 1.14.13.3, 1.14.14.9
   4-Hydroxyphenylacetate + NADH + O2 + H+ → H2O + NAD + Homoprotocatechuate  (cytosol)
   Genes: MCZ8255605.1

Genes: MCZ8254120.1, MCZ8254606.1, MCZ8256878.1, MCZ8255605.1, MCZ8256028.1, MCZ8257357.1, MCZ8258452.1, MCZ8258471.1, MCZ8257598.1, MCZ8254121.1, MCZ8255521.1

Subsystem: Tyrosine metabolism